One subsystem of R_gnavus (DriesClose/Validation-PaRMMoSaHN), a genome-scale metabolic model of an organism or community that the file does not name: 7 reactions and 2 genes.

- H2O + L-Cysteine -> H+ + Pyruvate + NH3 + H2S in the cytosol. L-Cysteine hydrogen-sulfide-lyase (deaminating; pyruvate-forming) (EC 4.4.1.1, 4.2.1.15), encoded by BPNJPA_09045 or BPNJPA_14750.
- H2O + L-Cystine <-> Pyruvate + NH3 + Thiocysteine in the cytosol. L-Cystine L-Cysteine-lyase (deaminating) (EC 4.4.1.1, 4.2.1.15), encoded by BPNJPA_09045 or BPNJPA_14750.
- H2O + Cystathionine -> Pyruvate + NH3 + Homocysteine in the cytosol. Cystathionine L-homocysteine-lyase (deaminating) (EC 4.4.1.13, 4.4.1.6, 4.4.1.8), encoded by BPNJPA_09045.
- H2O + Selenocystathionine -> Pyruvate + NH3 + Selenohomocysteine in the cytosol. Selenocystathionine L-homocysteine-lyase (deaminating) (EC 4.4.1.13, 4.4.1.6, 4.4.1.8), encoded by BPNJPA_09045.
- H2O + H+ + S-Alkyl-L-cysteine -> Pyruvate + NH3 + Alkyl thiol in the cytosol. S-Alkyl-L-cysteine alkylthiol-lyase (deaminating) (EC 4.4.1.13, 4.4.1.6, 4.4.1.8), encoded by BPNJPA_09045.
- H2O + H+ + S-Aryl-L-cysteine -> Pyruvate + NH3 + RSH in the cytosol. RS-CH2-CH(NH3+)COO- thiol-lyase (deaminating) (EC 4.4.1.13, 4.4.1.6, 4.4.1.8), encoded by BPNJPA_09045.
- H2O + (2R)-2-azaniumyl-4-{[(2R)-2-azaniumyl-2-carboxylatoethyl]sulfanyl}butanoate -> Pyruvate + NH3 + Homocysteine in the cytosol. L-cystathionine L-homocysteine-lyase (deaminating; pyruvate-forming) (EC 4.4.1.13, 4.4.1.6, 4.4.1.8), encoded by BPNJPA_09045.

Genes: BPNJPA_09045, BPNJPA_14750

Subsystem: glucosinolate biosynthesis from tyrosine